Pathway: Starch and sucrose metabolism - Campylobacter lari subsp. concheus LMG 11760
KEGG pathway cll00500
Organism: Campylobacter lari subsp. concheus LMG 11760 (Prokaryotes > Bacteria > Campylobacterota > Campylobacter)
Genes are placed on KEGG's reference pathway by orthology. The organism may not use every step.
Only part of this genome's gene assignments is listed here.
Class: Metabolism > Carbohydrate metabolism

Reactions:
* D-Glucose 1-phosphate => UDP-glucose. UTP + D-Glucose 1-phosphate <=> Diphosphate + UDP-glucose (R00289, EC 2.7.7.9). Catalysed by UTP--glucose-1-phosphate uridylyltransferase: galU (CONCH_0253).
* D-Glucose 1-phosphate <=> D-Glucose 6-phosphate (R08639, EC 5.4.2.2). Catalysed by phosphomannomutase / phosphoglucomutase: CONCH_0259.
* D-Glucose 1-phosphate => CDP-glucose. CTP + D-Glucose 1-phosphate <=> Diphosphate + CDP-glucose (R00956, EC 2.7.7.33). Catalysed by glucose-1-phosphate cytidylyltransferase: CONCH_0315.
* D-Glucose 6-phosphate <=> D-Fructose 6-phosphate (R00771, EC 5.3.1.9). Catalysed by glucose-6-phosphate isomerase: pgi (CONCH_0252).
